One subsystem of Burkholderia_SEED_model (YongNie-PKU/GSMM-models), a genome-scale metabolic model of an organism or community that the file does not name: 3 reactions and 5 genes.
The model file names no subsystems; reactions are grouped by the subsystem or pathway that their identifiers have in BiGG, VMH, KEGG or MetaCyc, so a group may be only a fragment of its pathway.

reaction | equation | compartment | EC | gene rule | PMID
ceramide:phosphatidylcholine cholinephosphotransferase | Ceramide + Lecithin <-> Sphingomyelin + 1,2-Diacyl-sn-glycerol | cytosol_0 | 2.7.8.27 | ABE30582.1 | -
Acylneuraminyl hydrolase | Neu5Ac + Cerebroside <-> H2O + GM4 | cytosol_0 | 3.2.1.18 | ABE33903.1 | -
UDPglucose:N-acylsphingosine D-glucosyltransferase | UDP-glucose + Ceramide <-> UDP + Glucocerebroside | cytosol_0 | 2.4.1.80 | ABE35562.1 or ABE30905.1 or ABE30900.1 | -

Genes: ABE30582.1, ABE33903.1, ABE35562.1, ABE30905.1, ABE30900.1

Subsystem: Sphingolipid metabolism